iMsOB3b (ensakz/gem_methylosinus_trichosporium), a genome-scale metabolic model of an organism or community that the file does not name: subsystems with one or two reactions
The model file names no subsystems; reactions are grouped by the subsystem or pathway that their identifiers have in BiGG, VMH, KEGG or MetaCyc, so a group may be only a fragment of its pathway.

ROS Detoxification
1. hydroperoxidase (CAT), EC 1.11.1.21, 1.11.1.6
   2 H2O2 => 2 H2O + O2  (cytoplasm)
   Genes: CQW49_RS09855 or CQW49_RS06045
2. superoxide dismutase (SPODM), EC 1.15.1.1
   2 H + 2 superoxide => H2O2 + O2  (cytoplasm)
   Genes: CQW49_RS01285

Cofactor biosynthesis: Vitamin B12
1. precorrin 3B synthase (PRE3BS)
   2 H + NADH + O2 + precorrin_3A <=> H2O + NAD + precorrin_3B  (cytoplasm)
   Genes: META1_1327
2. precorrin 8X methylmutase (PC8XM), EC 5.4.99.61
   H + precorrin_8x <=> hydrogenobyrinate  (cytoplasm)
   Genes: CQW49_RS09610

Glyoxylate Metabolism
1. glyoxylate reductase (GLYCLTDx), EC 1.1.1.26, 1.1.1.29, 1.1.1.79
   glyoxylate + H + NADH <=> glycolate + NAD  (cytoplasm)
   Genes: CQW49_RS04360 and CQW49_RS04355 and CQW49_RS04365 and CQW49_06750

Isoquinoline alkaloid biosynthesis
1. methylation (SALMMT)
   S adenosyl L methionine + demethylated methyl acceptor => S adenosyl L homocysteine + H + methylated methyl acceptor  (cytoplasm)

Fructose and mannose metabolism
1. GDP L fucose synthase (GFUCS), EC 1.1.1.271
   GDP 4 dehydro 6 deoxy D mannose + H + NADPH => GDP_fucose + NADP  (cytoplasm)
   Genes: CQW49_RS14250
2. mannose 1 phosphate guanylyltransferase (MAN1PT), EC 2.7.7.13
   GTP + H + D mannose 1 phosphate <=> GDP_mannose + diphosphate  (cytoplasm)
   Genes: CQW49_RS21175

Biomass and maintenance functions
1. ATP maintenance requirement (ATPM), EC 3.6.1.15, 3.6.1.3, 3.6.1.5
   ATP + H2O => ADP + H + phosphate  (cytoplasm)
   Genes: SP0001

COA SYNTHESIS
1. pantetheine phosphate adenylyltransferase (PTPAT)
   ATP + H + 4 phosphopantetheine => dephospho_CoA + diphosphate  (cytoplasm)
   Genes: CQW49_RS01485

Teichoic acid biosynthesis
1. octaprenyl diphosphate synthase 3 (HEXTT), EC 2.5.1.-
   all trans hexaprenyl diphosphate + isopentenyl_diphosphate => all trans heptaprenyl diphosphate + diphosphate  (cytoplasm)
   Genes: CQW49_RS18880

Vitamin B6 metabolism
1. pyridoxamine 5  phosphate oxidase (PYAM5POr)
   H2O + O2 + pyridoxamine 5 phosphate => H2O2 + NH3 + pyridoxal 5 phosphate  (cytoplasm)
   Genes: CQW49_RS11565
2. pyridoxine 5  phosphate oxidase (PDX5PO)
   O2 + pyridoxine 5 phosphate <=> H2O2 + pyridoxal 5 phosphate  (cytoplasm)
   Genes: CQW49_RS12940 or CQW49_RS11565

Other Amino Acid Metabolism
1. glycine oxidase 2 (DALAOX), EC 1.4.3.19, 1.4.3.3
   D_alanine + H2O + O2 => H2O2 + NH3 + pyruvate  (cytoplasm)
   Genes: CQW49_RS14305
2. Choline dehydrogenase (CHOLD), EC 1.1.1, 1.1.1.1
   choline + NAD => Betaine aldehyde + H + NADH  (cytoplasm)
   Genes: b0311

Vitamins and Cofactor Biosynthesis
1. adenosylcobinamide phosphate synthase (ADCPS2), EC 6.3.1.10
   adenosyl_cobyrate + R 1 amino 2 propanol O 2 phosphate + ATP => adenosyl cobinamide phosphate + ADP + H + phosphate  (cytoplasm)
   Genes: CQW49_RS02455

NAD Metabolism
1. glutamine dependent NAD    synthetase (NADS2), EC 6.3.5.1
   ATP + nicotinate adenine dinucleotide + L_glutamine + H2O => AMP + L_glutamate + H + NAD + diphosphate  (cytoplasm)
   Genes: CQW49_RS00090
2. NMN synthetase (NMNS), EC 2.4.2.12
   H + nicotinamide + 5 phosphoribosyl 1 pyrophosphate => beta-nicotinamide D-ribonucleotide + diphosphate  (cytoplasm)
   Genes: WP_003615645_1

Cofactor biosynthesis: Vitamin B6
1. pyridoxine 5  phosphate synthase (PDX5PS2)
   1 amino propan 2 one 3 phosphate + 1 deoxy D xylulose 5 phosphate => 2 H2O + H + pyridoxine 5 phosphate + phosphate  (cytoplasm)
   Genes: CQW49_RS13465

Nucleotides and nucleic acids
1. adenosine phosphorylase (PUNP8), EC 2.4.2.1
   adenosine + phosphate => adenine + alpha D ribose 1 phosphate  (cytoplasm)

Glyoxylate and dicarboxylate metabolism
1. glycolaldehyde dehydrogenase (GCALDDr)
   glycolaldehyde + H2O + NAD => glycolate + 2 H + NADH  (cytoplasm)
   Genes: CQW49_RS11455
2. glycine oxidase 1 (GLYO1), EC 1.4.3.19, 1.4.3.3
   glycine + H2O + O2 => glyoxylate + H2O2 + NH3  (cytoplasm)
   Genes: CQW49_RS14305

Methionine and cysteine metabolism
1. S adenosylhomocysteine hydrolase (AHC)
   S adenosyl L homocysteine + H2O => adenosine + L_homocysteine  (cytoplasm)
   Genes: CQW49_RS14325
2. methionine synthase reversible (METSr)
   5_methyltetrahydrofolate + L_homocysteine <=> H + L_methionine + tetrahydrofolate  (cytoplasm)
   Genes: CQW49_RS19115

Stickland Reaction
1. D alanine aminotransferase (ALATA_D), EC 2.6.1.21
   D_glutamate + pyruvate <=> 2_oxoglutarate + D_alanine  (cytoplasm)
   Genes: META1_0774

Vitamins & Cofactor Biosynthesis
1. acyl carrier protein phosphodiesterase (ACPpds), EC 3.1.4.14
   acyl carrier protein + H2O => apo acyl carrier protein + H + 4 phosphopantetheine  (cytoplasm)

Central Metabolism
1. pyruvate phosphate dikinase (PPDK), EC 2.7.9.1
   ATP + phosphate + pyruvate => AMP + H + phosphoenolpyruvate + diphosphate  (cytoplasm)
   Genes: CQW49_RS04525
2. homospermidine synthase 2 (HSPMS), EC 2.5.1.44
   2 putrescine => sym_homospermidine + NH3  (cytoplasm)
   Genes: CQW49_RS06010

Tryptophan metabolism
1. tryptophan synthase A (TRPS3r)
   indole 3 glycerol phosphate <=> D glyceraldehyde 3 phosphate + Indole  (cytoplasm)
   Genes: CQW49_RS15455

Amino acids and related molecules
1. histidinol phosphate aminotransferase (HSTPTr), EC 2.6.1.9
   L_glutamate + imidazol acetol phosphate <=> 2_oxoglutarate + L histidinol phosphate  (cytoplasm)
   Genes: CQW49_07145 or CQW49_RS08860
2. phosphoserine phosphatase  D (PSP_D), EC 3.1.3.3
   H2O + O phospho D serine => phosphate + D_serine  (cytoplasm)
   Genes: CQW49_RS18640

Cofactor and Prosthetic Group Biosynthesis, Porphyrin and Chlorophyll Metabolism
1. cobaltochelatase (COCHL), EC 6.6.1.2
   ATP + Co2 + H2O + hydrogenobyrinate a c diamide => ADP + cob II yrinate a c diamide + 2 H + phosphate  (cytoplasm)
   Genes: CQW49_RS09055 and CQW49_RS10235

Respiration
1. NADPH ferredoxin oxidoreductase 1 (FRDOr)
   2 oxidized_ferredoxin + NADPH <=> 2 reduced_ferredoxin + H + NADP  (cytoplasm)
   Genes: META1_2334

Tetrahydramethanopterin Biosynthesis
1. 4  b D ribofuranosyl aminobenzene 5  phosphate synthase (BRFAPS)
   p_aminobenzoate + H + 5 phosphoribosyl 1 pyrophosphate <=> 4 b D ribofuranosyl aminobenzene 5 phosphate + CO2 + diphosphate  (cytoplasm)
   Genes: CQW49_RS10305

Glycine, serine and threonine metabolism
1. 5 aminolevulinate synthase (ALAS)
   glycine + H + succinyl_CoA => 5_aminolevulinate + CO2 + CoA  (cytoplasm)
   Genes: CQW49_RS19240

Urea cycle/amino group metabolism
1. glycine amidinotransferase (GLYAMDTRc), EC 2.1.4.1
   L_arginine + glycine => guanidinoacetate + L_ornithine  (cytoplasm)
   Genes: CQW49_RS05085

Fatty Acid Metabolism
1. fatty acyl CoA synthetase  n 14 1 (FACOAL141), EC 6.2.1.3
   ATP + CoA + 7_tetradecenoate <=> AMP + diphosphate + cis tetradec 7 enoyl CoA  (cytoplasm)
   Genes: CQW49_RS01840

Cholesterol metabolism
1. geranylgeranyl pyrophosphate synthase (FRTT), EC 2.5.1.29
   all trans farnesyl diphosphate + isopentenyl_diphosphate => all trans geranyl geranyl diphosphate + diphosphate  (cytoplasm)
   Genes: CQW49_RS18880

Fatty Acid Degradation
1. fatty acyl CoA synthetase  n 14 0 (FACOAL140)
   ATP + CoA + tetradecanoate <=> AMP + diphosphate + tetradecanoyl_CoA  (cytoplasm)
   Genes: CQW49_RS01840

IMP Biosynthesis
1. phosphoribosylaminoimidazole carboxylase (AIRCr), EC 4.1.1.21
   5 aminoimidazole ribonucleotide + CO2 <=> 4 carboxyaminoimidazole ribonucleotide + H  (cytoplasm)
   Genes: CQW49_RS21000 and CQW49_RS21005

Pentose and glucuronate interconversions
1. UDP glucose 6 dehydrogenase (UDPGDr)
   H2O + 2 NAD + UDP_glucose <=> 3 H + 2 NADH + UDP_glucuronate  (cytoplasm)
   Genes: CQW49_RS11755

Phenylalanine, tyrosine and tryptophan biosynthesis
1. phosphoribosylanthranilate isomerase (PRAI), EC 5.3.1.24
   N 5 phospho beta D ribosyl anthranilate => 1 2 carboxyphenylamino 1 deoxy D ribulose 5 phosphate  (cytoplasm)
   Genes: CQW49_RS17175

Methylglyoxal Metabolism
1. lactoylglutathione lyase (LGTHL), EC 4.4.1.5
   S_lactoylglutathione <=> glutathione + methylglyoxal  (cytoplasm)
   Genes: CQW49_RS13130
2. S lactoylglutathione hydrolase (GLYOX), EC 3.1.2.6
   H2O + S_lactoylglutathione <=> glutathione + H + D_lactate  (cytoplasm)
   Genes: CQW49_RS21080

Inositol phosphate metabolism
1. inositol monophosphatase (MI3PP), EC 3.1.3.25
   H2O + D myo inositol 3 monophosphate => myo_inositol + phosphate  (cytoplasm)
   Genes: CQW49_RS01160

Glycine, serine, alanine, and threonine metabolism
1. D 3 phosphoglycerate dehydrogenase (PGCDr)
   3 phospho D glycerate + NAD <=> 3 phospho hydroxypyruvate + H + NADH  (cytoplasm)
   Genes: CQW49_RS10875
2. hydroxypyruvate reductase (GLYD)
   H + hydroxypyruvate + NADH <=> D_glycerate + NAD  (cytoplasm)
   Genes: CQW49_RS10875 or CQW49_06750 or CQW49_RS12240

Vitamin B12 metabolism
1. uroporphyrin III C methyltransferase 2 (UPP3MT2)
   S adenosyl L methionine + precorrin_1 => S adenosyl L homocysteine + precorrin_2  (cytoplasm)
   Genes: CQW49_RS21270
2. L threonine O 3 phosphate decarboxylase (THRPD)
   H + L threonine O 3 phosphate => R 1 amino 2 propanol O 2 phosphate + CO2  (cytoplasm)
   Genes: CQW49_RS02460

Purine synthesis
1. phosphoribosylaminoimidazole succinocarboxamide synthetase (PRASCS)
   4 carboxyaminoimidazole ribonucleotide + L_aspartate + ATP => 5 phosphoribosyl 4 N succinocarboxamide 5 aminoimidazole + ADP + H + phosphate  (cytoplasm)
   Genes: CQW49_RS19235

Tetrahydrobiopterin
1. 6 pyruvoyl tetrahydrobiopterin synthase (PTHPS), EC 4.2.3.12
   7 8 dihydroneopterin triphosphate => 6 pyruvoyl tetrahydropterin + triphosphate  (cytoplasm)
   Genes: CQW49_RS17820

Nucleotides
1. sulfate adenylyltransferase (SADT), EC 2.7.7.4
   ATP + H + SO42 => adenosine 5 phosphosulfate + diphosphate  (cytoplasm)
   Genes: CQW49_RS00355 and CQW49_RS00350
2. Nucleoside-diphosphate kinase (ATP dIDP) (NDPK10), EC 2.7.4.6
   ATP + dIDP <=> ADP + dITP  (cytoplasm)
   Genes: MCA2886

Galactose metabolism
1. glucose 1 phosphate uridylyltransferase (GALU)
   D glucose 1 phosphate + H + UTP => diphosphate + UDP_glucose  (cytoplasm)
   Genes: CQW49_RS16640

Amino Acid Metabolism
1. glutamate N acetyltransferase (ORNTAC), EC 2.3.1.35
   N acetyl L ornithine + L_glutamate => N acetyl L glutamate + L_ornithine  (cytoplasm)
   Genes: CQW49_RS12750
2. Homocitrate synthase (HCITS)
   acetyl_CoA + 2_oxoglutarate + H2O => CoA + H + (2R)-homocitrate  (cytoplasm)
   Genes: MCA0254

Peptidoglycan Metabolism
1. phospho N acetylmuramoyl pentapeptide transferase 2 (PAPPT1), EC 2.7.8.13
   UDP N acetylmuramoyl L alanyl D glutamyl L lysyl D alanyl D alanine + di trans poly cis undecaprenyl phosphate <=> N acetylmuramoyl L alanyl D glutamyl L lysyl D alanyl D alanine diphosphoundecaprenol + UMP  (cytoplasm)
   Genes: CQW49_RS11245

Ubiquinone and other terpenoid-quinone biosynthesis
1. 3 demethylubiquinone 8 3 O methyltransferase (DMQMT2)
   S adenosyl L methionine + 3 demethylubiquinol 8 => S adenosyl L homocysteine + H + UQH2  (cytoplasm)
   Genes: CQW49_RS02240

Cofactor biosynthesis: Biotin biosynthesis
1. biotin synthase (BTS6)
   sulfurated sulfur donor + 2 S adenosyl L methionine + dethiobiotin => biotin + 2 5 deoxyadenosine + 2 H + 2 L_methionine + unsulfurated sulfur acceptor  (cytoplasm)
   Genes: CQW49_RS05070

N-Glycan biosynthesis
1. undecaprenyl diphosphate synthase 1 (FT), EC 2.5.1.-
   all trans farnesyl diphosphate + isopentenyl_diphosphate => diphosphate + 2 cis 6 trans 10 trans geranylgeranyl diphosphate  (cytoplasm)
   Genes: CQW49_RS00445

Cell Envelope Biosynthesis, Cellulose Metabolism
1. cellulose synthase (CELLS)
   UDP_glucose => 0.1 1 4 beta D glucosyl 10u + UDP  (cytoplasm)
   Genes: META1_0940 or META1_0898 or META1_1167

Transport, Outer Membrane
1. methane transport via diffusion (extracellular to periplasm) (CH4tex)
   methane [extracellular] <=> methane [periplasm]
2. Nitrogen exchange, diffusion (extra-organism to periplasm) (N2tex)
   dinitrogen [extracellular] <=> dinitrogen [periplasm]

Redox Metabolism
1. Aldehyde dehydrogenase  formaldehyde  NAD (ALDD1), EC 1.2.1.46
   formaldehyde + H2O + NAD => formate + 2 H + NADH  (cytoplasm)
   Genes: WP_003614776_1 Closed in the default model.

Murein Recycling
1. 1,6-anhydrous-N-Acetylmuramate kinase (ANHMK)
   1,6-anhydrous-N-Acetylmuramate + ATP + H2O => N-acetylmuramate 6-phosphate + ADP + H  (cytoplasm)
   Genes: b1640

Purine metabolism
1. Nucleoside diphosphate kinase  ATPIDP (NDPK9), EC 2.7.4.6
   ATP + IDP <=> ADP + ITP(3-)  (cytoplasm)
   Genes: MCA2886

Biotin metabolism
1. Biotin acetyl CoA carboxylase ligase (BACCL), EC 6.2.1.11, 6.3.4.10, 6.3.4.11
   ATP + biotin + H => biotinyl-5'-AMP + diphosphate  (cytoplasm)
   Genes: MCA1781

Steroid biosynthesis
1. Squalene mutase (cyclizing) (SQLC), EC 5.4.99.17
   squalene => hop-22(29)-ene  (cytoplasm)
   Genes: MCA0812
2. Squalene mutase (cyclizing) (SQLC2), EC 4.2.1.129
   H2O + squalene => hopan-22-ol  (cytoplasm)
   Genes: MCA0812

Pyrimidine metabolism
1. Thymidylate synthase (FAD dependent) (TMDS3), EC 2.1.1.148
   dUMP + H + 5 10 methylenetetrahydrofolate + NADPH => dTMP + NADP + tetrahydrofolate  (cytoplasm)
   Genes: WP_003614320_1

Photorespiration/Glyoxylate Degredation
1. Oxalate decarboxylase (OXADC), EC 4.1.1.2
   H + oxalate => CO2 + formate  (cytoplasm)
   Genes: WP_003609485_1

UREA CYCLE
1. Urease (UREA), EC 3.5.1.5
   H2O + 2 H + Urea CH4N2O => CO2 + 2 NH3  (cytoplasm)
   Genes: WP_003612704_1 and WP_003612706_1 and WP_003612707_1

Nitrite metabolism
1. Hydroxylamine reductase (HAMR), EC 1.7.1.10, 1.7.99.1
   2 H + hydroxylamine + NADH => H2O + NAD + NH3  (cytoplasm)
   Genes: CQW49_14985